698952.3 (emmamglass/bacterialvaginosis_interactions): Amino sugar and nucleotide sugar metabolism
Organism: Gardnerella vaginalis 0288E
13 reactions and 12 genes.
The model file names no subsystems; reactions are grouped by the subsystem or pathway that their identifiers have in BiGG, VMH, KEGG or MetaCyc, so a group may be only a fragment of its pathway.
Gene identifiers with a prefix, such as gvh:HMPREF9231_0227, appear to be sequence matches in KEGG and can belong to other species.

- UDP-MurNAc + NADP <-> UDP-N-acetylglucosamine enolpyruvate + NADPH + H+ in the cytosol. UDP-N-acetylmuramate:NADP+ oxidoreductase (EC 1.1.1.158, 1.3.1.98), encoded by gvh:HMPREF9231_0227.
- NAD + UDP-MurNAc <-> NADH + H+ + UDP-N-acetylglucosamine enolpyruvate in the cytosol. UDP-N-acetylmuramate:NADP+ oxidoreductase (EC 1.1.1.158, 1.3.1.98), encoded by gvh:HMPREF9231_0227.
- Chitobiose + H2O <-> 2 N-Acetyl-beta-D-glucosamine in the cytosol. chitobiose N-acetylglucosaminohydrolase (EC 3.2.1.52), encoded by acel:acsn021_26320 or gdj:Gdia_1396 or vig:BKP57_05100.
- UDP-L-Ara4FN + H+ + Undecaprenylphosphate <-> Undecaprenyl phosphate alpha-L-Ara4FN + UDP in the cytosol. Udp-4-Deoxy-4-Formamido-L-Arabinose:Undecaprenyl-Phosphate 4-Deoxy-4-Formamido-L-Arabinosyltransferase (EC 2.4.2.-, 2.7.8.30), encoded by pmai:CF386_10915.
- D-Glucosamine phosphate + H2O <-> NH3 + 6-O-phosphonato-beta-D-fructofuranose in the cytosol. D-Glucosamine-6-Phosphate Aminohydrolase (Ketol Isomerizing) (EC 3.5.99.6), encoded by gvh:HMPREF9231_0060.
- N-Acetyl-D-glucosamine 6-phosphate + H2O <-> Acetate + D-Glucosamine phosphate in the cytosol. N-Acetyl-D-glucosamine-6-phosphate amidohydrolase (EC 3.5.1.25), encoded by gvh:HMPREF9231_0061.
- D-Glucosamine phosphate <-> D-Glucosamine1-phosphate in the cytosol. Phosphoglucosamine Mutase (EC 5.4.2.10), encoded by gvh:HMPREF9231_1123.
- Acetyl-CoA + D-Glucosamine1-phosphate -> CoA + H+ + N-Acetyl-D-glucosamine1-phosphate in the cytosol. Glucosamine-1-Phosphate N-Acetyltransferase (EC 2.3.1.157), encoded by gvh:HMPREF9231_0599.
- N-Acetyl-D-glucosamine1-phosphate + UTP <-> PPi + UDP-N-acetylglucosamine in the cytosol. Udp-N-Acetylglucosamine Diphosphorylase (EC 2.7.7.23), encoded by gvh:HMPREF9231_0599.
- UDP-N-acetylglucosamine + Phosphoenolpyruvate -> UDP-N-acetylglucosamine enolpyruvate + Phosphate in the cytosol. Phosphoenolpyruvate:Udp-N-Acetyl-D-Glucosamine 1-Carboxyvinyl-Transferase (EC 2.5.1.7), encoded by gvh:HMPREF9231_1225.
- UDP-N-acetylglucosamine <-> UDP-N-acetyl-D-mannosamine in the cytosol. UDP-N-acetyl-D-glucosamine 2-epimerase (EC 5.1.3.14), no gene assigned.
- Acetyl-CoA + D-Glucosamine phosphate -> CoA + H+ + N-Acetyl-D-glucosamine 6-phosphate in the cytosol. Glucosamine-Phosphate N-Acetyltransferase (EC 2.3.1.4), encoded by taa:NMY3_00921.
- N-Acetyl-D-glucosamine 6-phosphate <-> N-Acetylmannosamine 6-phosphate in the cytosol. N-Acetyl-D-glucosamine 6-phosphate 2-epimerase (EC 5.1.3.9), encoded by gvg:HMPREF0421_20175.

Genes: gvh:HMPREF9231_0227, acel:acsn021_26320, gdj:Gdia_1396, vig:BKP57_05100, gvh:HMPREF9231_0060, gvh:HMPREF9231_0061, gvg:HMPREF0421_20175, pmai:CF386_10915, gvh:HMPREF9231_1225, gvh:HMPREF9231_1123, gvh:HMPREF9231_0599, taa:NMY3_00921